Vitamin B2 metabolism in Streptococcus pneumoniae BS457
Subsystem of AGORA2 Streptococcus pneumoniae BS457, a genome-scale metabolic model of Streptococcus pneumoniae BS457, version 2.01. It holds 4 reactions and 4 genes.

1. Ferroxidase, EC 1.16.3.1
   4 Fe2+ + 4 proton + O2 => 4 Fe3+ + 2 Water  (cytosol)
   Genes: CGSSPBS457_RS17105

2. GTP diphosphokinase, EC 2.7.6.5
   ATP + GTP => AMP + Guanosine 3-diphosphate 5-triphosphate + proton  (cytosol)
   Genes: CGSSPBS457_RS16660 or CGSSPBS457_RS19055

3. Riboflavin Kinase, EC 2.7.1.26
   ATP + Riboflavin => ADP + FMN + proton  (cytosol)
   Genes: 512768.4.1475_19_17.peg

4. FMN Adenylyltransferase, EC 2.7.7.2
   ATP + FMN + proton => Flavin adenine dinucleotide oxidized + Diphosphate  (cytosol)
   Genes: 512768.4.1475_19_17.peg